Cardiolipin Biosynthesis CL(i-12:0/18:2(9Z,11Z)/a-25:0/i-16:0) (SMP0049222, PW050130)

Organism: Homo sapiens
Category: Disease

Reactions and transport:
1. NADH + Dihydroxyacetone phosphate + Hydrogen Ion => NAD + Glycerol 3-phosphate; enzyme: Glycerol-3-phosphate dehydrogenase [NAD(+)], cytoplasmic (GPD1)
2. Isododecanoyl-CoA + Glycerol 3-phosphate => Coenzyme A + LPA(i-12:0/0:0); enzyme: Glycerol-3-phosphate acyltransferase 1, mitochondrial (GPAM)
3. LPA(i-12:0/0:0) + (9Z,11Z)-Octadecadienoyl-CoA => Coenzyme A + PA(i-12:0/18:2(9Z,11Z)); enzyme: 1-acyl-sn-glycerol-3-phosphate acyltransferase epsilon (AGPAT5)
4. Cytidine triphosphate + PA(i-12:0/18:2(9Z,11Z)) => CDP-DG(i-12:0/18:2(9Z,11Z)) + Pyrophosphate; enzyme: Phosphatidate cytidylyltransferase 2 (CDS2); EC 2.7.7.41
5. CDP-DG(i-12:0/18:2(9Z,11Z)) + Glycerol 3-phosphate => Cytidine monophosphate + PGP(i-12:0/18:2(9Z,11Z)); enzyme: CDP-diacylglycerol--glycerol-3-phosphate 3-phosphatidyltransferase, mitochondrial (PGS1); EC 2.7.8.5
6. PGP(i-12:0/18:2(9Z,11Z)) + Water => PG(i-12:0/18:2(9Z,11Z)) + Phosphate; enzyme: Phosphatidylglycerophosphatase and protein-tyrosine phosphatase 1 (PTPMT1)
7. CDP-DG(a-25:0/i-16:0) + PG(i-12:0/18:2(9Z,11Z)) => Cytidine monophosphate + CL(i-12:0/18:2(9Z,11Z)/a-25:0/i-16:0); enzyme: Cardiolipin synthase (CRLS1)

Linked pathways:
Glycolysis via Dihydroxyacetone phosphate

Proteins:
Phosphatidate cytidylyltransferase 2 (CDS2, O95674); Cardiolipin synthase (CRLS1, Q9UJA2); CDP-diacylglycerol--glycerol-3-phosphate 3-phosphatidyltransferase, mitochondrial (PGS1, Q32NB8); Glycerol-3-phosphate acyltransferase 1, mitochondrial (GPAM, Q9HCL2); Glycerol-3-phosphate dehydrogenase [NAD(+)], cytoplasmic (GPD1, P21695); Phosphatidylglycerophosphatase and protein-tyrosine phosphatase 1 (PTPMT1, Q8WUK0); 1-acyl-sn-glycerol-3-phosphate acyltransferase epsilon (AGPAT5, Q9NUQ2)

Metabolites:
(9Z,11Z)-Octadecadienoyl-CoA; CDP-DG(a-25:0/i-16:0); CDP-DG(i-12:0/18:2(9Z,11Z)); CL(i-12:0/18:2(9Z,11Z)/a-25:0/i-16:0); Coenzyme A; Cytidine monophosphate; Cytidine triphosphate; Dihydroxyacetone phosphate; Glycerol 3-phosphate; Hydrogen Ion; Isododecanoyl-CoA; LPA(i-12:0/0:0); NAD; NADH; PA(i-12:0/18:2(9Z,11Z)); PG(i-12:0/18:2(9Z,11Z)); PGP(i-12:0/18:2(9Z,11Z)); Phosphate; Pyrophosphate; Water

Summary:
Cardiolipin (CL) is an important component of the inner mitochondrial membrane where it constitutes about 20% of the total lipid composition. It is essential for the optimal function of numerous enzymes that are involved in mitochondrial energy metabolism. (Wikipedia) Cardiolipin biosynthesis occurs mainly in the mitochondria, but there also exists an alternative synthesis route for CDP-diacylglycerol that takes place in the endoplasmic reticulum. This second route may supplement this pathway. All membrane-localized enzymes are coloured dark green in the image. First, dihydroxyacetone phosphate (or glycerone phosphate) from glycolysis is used by the cytosolic enzyme glycerol-3-phosphate dehydrogenase [NAD(+)] to synthesize sn-glycerol 3-phosphate. Second, the mitochondrial outer membrane enzyme glycerol-3-phosphate acyltransferase esterifies an acyl-group to the sn-1 position of sn-glycerol 3-phosphate to form 1-acyl-sn-glycerol 3-phosphate (lysophosphatidic acid or LPA). Third, the enzyme 1-acyl-sn-glycerol-3-phosphate acyltransferase converts LPA into phosphatidic acid (PA or 1,2-diacyl-sn-glycerol 3-phosphate) by esterifying an acyl-group to the sn-2 position of the glycerol backbone. PA is then transferred to the inner mitochondrial membrane to continue cardiolipin synthesis. Fourth, magnesium-dependent phosphatidate cytidylyltransferase catalyzes the conversion of PA into CDP-diacylglycerol. Fifth, CDP-diacylglycerol--glycerol-3-phosphate 3-phosphatidyltransferase synthesizes phosphatidylglycerophosphate (PGP). Sixth, phosphatidylglycerophosphatase and protein-tyrosine phosphatase dephosphorylates PGP to form phosphatidylglycerol (PG). Last, cardiolipin synthase catalyzes the synthesis of cardiolipin by transferring a phosphatidyl group from a second CDP-diacylglycerol to PG. It requires a divalent metal cation cofactor. Newly synthesized cardiolipins undergo remodeling, a process carried out by the enzyme tafazzin. A mutated tafazzin gene disrupts this post-synthetic remodeling and causes Barth syndrome (BTHS), an X-linked human disease (PMID: 16973164). BTHS patients seem to lack acyl specificity and consequently, many potential cardiolipin species can exist (PMID: 16226238).

References:
PMID 16678169, PMID 21173190, PMID 22409430, PMID 18238778, PMID 16460752, PMID 24549054, PMID 7772607, PMID 14702039, PMID 17974005